One subsystem of Path2Models BMID000000141461, a genome-scale metabolic model of Desulfovibrio africanus str. Walvis Bay: 25 reactions and 23 genes.
The model assigns no subsystems; reactions are grouped by the KEGG pathway of their KEGG reaction, so a group may be only a fragment of its pathway. Arrows are two-way because the pipeline did not curate directions.

- H2O + L-glutamine zwitterion + 5-phosphoribosyl diphosphate <=> diphosphate(3-) + 5-phosphonato-D-ribosylaminium(1-) + L-glutamate in the intracellular. 5-phosphoribosylamine:diphosphate phospho-alpha-D-ribosyltransferase (glutamate-amidating) (EC 2.4.2.14), encoded by Desaf_0111.
- H2O + 2 ATP + L-glutamine zwitterion + bicarbonate <=> 2 H(+) + carbamoyl phosphate(2-) + 2 ADP + L-glutamate + phosphate in the intracellular. hydrogen-carbonate:L-glutamine amido-ligase (ADP-forming, carbamate-phosphorylating) (EC 6.3.5.5), encoded by Desaf_0113 or Desaf_0140.
- H(+) + N-carbamoyl-L-aspartate(2-) + phosphate <=> carbamoyl phosphate(2-) + L-aspartate(1-) in the intracellular. carbamoyl-phosphate:L-aspartate carbamoyltransferase (EC 2.1.3.2), encoded by Desaf_0847.
- H(+) + IMP(2-) + L-aspartate(1-) + GTP <=> 2 H(+) + GDP(2-) + N(6)-(1,2-dicarboxylatoethyl)-AMP(4-) + phosphate in the intracellular. IMP:L-aspartate ligase (GDP-forming) (EC 6.3.4.4), encoded by Desaf_1857.
- AMP + fumarate(2-) <=> N(6)-(1,2-dicarboxylatoethyl)-AMP(4-) in the intracellular. N6-(1,2-dicarboxyethyl)AMP AMP-lyase (fumarate-forming) (EC 4.3.2.2), encoded by Desaf_2420.
- H2O + ATP + L-glutamine zwitterion + L-aspartate(1-) <=> H(+) + diphosphate(3-) + AMP + L-asparagine zwitterion + L-glutamate in the intracellular. L-aspartate:L-glutamine amido-ligase (AMP-forming) (EC 6.3.5.4), encoded by Desaf_1392 or Desaf_3712 or Desaf_3371 or Desaf_1805 or Desaf_2454 or Desaf_3067.
- NH4(+) + L-aspartate(1-) <=> L-asparagine zwitterion + H2O in the intracellular. L-Asparagine amidohydrolase (EC 3.5.1.1, 3.5.1.38, 3.5.5.4), encoded by Desaf_3371 or Desaf_1392 or Desaf_3712.
- H(+) + diphosphate(3-) + AMP + L-asparagine zwitterion <=> NH4(+) + ATP + L-aspartate(1-) in the intracellular. L-aspartate:ammonia ligase (AMP-forming) (EC 6.3.1.1, 6.3.5.4), encoded by Desaf_1392 or Desaf_3371 or Desaf_3712.
- H2O + dioxygen + L-aspartate(1-) <=> NH4(+) + hydrogen peroxide + oxaloacetate in the intracellular. L-Aspartic acid:oxygen oxidoreductase (deaminating) (EC 1.4.3.15, 1.4.3.16, 1.4.3.2), encoded by Desaf_2916.
- H2O + L-alanine zwitterion + NAD(+) <=> H(+) + NADH(2-) + NH4(+) + pyruvate in the intracellular. L-Alanine:NAD+ oxidoreductase (deaminating) (EC 1.4.1.1), encoded by Desaf_1329.
- H(+) + NADH(2-) + 2-oxoglutarate + L-glutamine zwitterion <=> NAD(+) + 2 L-glutamate in the intracellular. L-glutamate:NAD+ oxidoreductase (transaminating) (EC 1.4.1.14), encoded by Desaf_1805 or Desaf_2454 or Desaf_3067 or Desaf_0973 or Desaf_1752 or Desaf_1392 or Desaf_3712.
- oxaloacetate + L-glutamate <=> 2-oxoglutarate + L-aspartate(1-) in the intracellular. L-Aspartate:2-oxoglutarate aminotransferase (EC 2.6.1.1), encoded by Desaf_0973 or Desaf_1752.
- H(+) + 2-oxoglutarate + L-glutamine zwitterion + NADPH <=> NADP(+) + 2 L-glutamate in the intracellular. L-Glutamate:NADP+ oxidoreductase (transaminating) (EC 1.4.1.13), encoded by Desaf_1805 or Desaf_2454 or Desaf_3067 or Desaf_0973 or Desaf_1752 or Desaf_1392 or Desaf_3712.
- H(+) + L-glutamine zwitterion + ADP + phosphate <=> NH4(+) + ATP + L-glutamate in the intracellular. L-Glutamate:ammonia ligase (ADP-forming) (EC 6.3.1.2), encoded by Desaf_1787 or Desaf_1788.
- 2 H2O + (S)-1-pyrroline-5-carboxylate + NAD(+) <=> H(+) + NADH(2-) + L-glutamate in the intracellular. (S)-1-pyrroline-5-carboxylate:NAD+ oxidoreductase (EC 1.5.1.-, 1.5.1.12), encoded by Desaf_1525.
- 2 H2O + (S)-1-pyrroline-5-carboxylate + NADP(+) <=> H(+) + NADPH + L-glutamate in the intracellular. (S)-1-pyrroline-5-carboxylate:NADP+ oxidoreductase (EC 1.5.1.12), encoded by Desaf_1525.
- L-glutamine zwitterion + beta-D-fructofuranose 6-phosphate(2-) <=> 2-ammonio-2-deoxy-D-glucopyranose 6-phosphate(1-) + L-glutamate in the intracellular. L-glutamine:D-fructose-6-phosphate isomerase (deaminating) (EC 2.6.1.16), encoded by Desaf_1564 or Desaf_3793.
- H2O + L-glutamine zwitterion <=> NH4(+) + L-glutamate in the intracellular. L-Glutamine amidohydrolase (EC 1.4.1.13, 1.4.7.1, 3.5.1.2, 3.5.1.38, 4.3.3.6, 6.3.5.4, 6.3.5.5), encoded by Desaf_1787 or Desaf_1788.
- H2O + NAD(+) + L-glutamate <=> H(+) + NADH(2-) + NH4(+) + 2-oxoglutarate in the intracellular. L-glutamate:NAD+ oxidoreductase (deaminating) (EC 1.4.1.2, 1.4.1.3, 1.4.1.4), encoded by Desaf_0973 or Desaf_1752 or Desaf_1805 or Desaf_2454 or Desaf_3067.
- H2O + NADP(+) + L-glutamate <=> H(+) + NH4(+) + 2-oxoglutarate + NADPH in the intracellular. L-Glutamate:NADP+ oxidoreductase (deaminating) (EC 1.4.1.13, 1.4.1.2, 1.4.1.3, 1.4.1.4), encoded by Desaf_0973 or Desaf_1752 or Desaf_1805 or Desaf_2454 or Desaf_3067.
- pyruvate + L-glutamate <=> 2-oxoglutarate + L-alanine zwitterion in the intracellular. L-Alanine:2-oxoglutarate aminotransferase (EC 2.6.1.2), encoded by Desaf_1329 or Desaf_0973 or Desaf_1752.
- pyruvate + glycine <=> L-alanine zwitterion + glyoxylate in the intracellular. L-Alanine:glyoxylate aminotransferase (EC 2.6.1.44), encoded by Desaf_1329.
- pyruvate + L-aspartate(1-) <=> L-alanine zwitterion + oxaloacetate in the intracellular. L-alanine:oxaloacetate aminotransferase (EC 2.6.1.12), encoded by Desaf_1329.
- H(+) + diphosphate(3-) + AMP + (N(omega)-L-arginino)succinate(1-) <=> L-citrulline zwitterion + ATP + L-aspartate(1-) in the intracellular. L-Citrulline:L-aspartate ligase (AMP-forming) (EC 6.3.4.5), encoded by Desaf_2799.
- L-argininium(1+) + fumarate(2-) <=> (N(omega)-L-arginino)succinate(1-) in the intracellular. 2-(Nomega-L-arginino)succinate arginine-lyase (fumarate-forming) (EC 4.3.2.1), encoded by Desaf_2801.

Subsystem: Alanine, aspartate and glutamate metabolism